One subsystem of akk_GCF_018847015.1 (Zhangjyfree/fast-mic-manuscript), a genome-scale metabolic model of an organism or community that the file does not name: 44 reactions and 4 genes.

reaction | equation | compartment | EC | gene rule | PMID
(3R)-3-Hydroxybutanoyl-[acyl-carrier-protein] hydro-lyase | (R)-3-Hydroxybutanoyl-[acyl-carrier protein] → H2O + But-2-enoyl-[acyl-carrier protein] | cytosol | 4.2.1.59 | NZ_CP072018_1_2299 | -
3-hydroxyacyl-[acyl-carrier-protein] dehydratase (n-C4:0) | (R)-3-Hydroxyacyl-[acyl-carrier protein] ⇌ H2O + But-2-enoyl-[acyl-carrier protein] | cytosol | 4.2.1.59 | NZ_CP072018_1_2299 | -
(3R)-3-Hydroxybutanoyl-[acyl-carrier-protein] hydro-lyase | D-3-Hydroxyhexanoyl-[acp] ⇌ H2O + (2E)-Hexenoyl-[acp] | cytosol | 2.3.1.85, 2.3.1.86 | NZ_CP072018_1_2299 or NZ_CP072018_1_254 or NZ_CP072018_1_751 | -
(3R)-3-Hydroxypalmitoyl-[acyl-carrier-protein] hydro-lyase | R-3-hydroxypalmitoyl-acyl-carrierprotein- ⇌ H2O + (2E)-Hexadecenoyl-[acp] | cytosol | 2.3.1.85, 2.3.1.86 | NZ_CP072018_1_2299 or NZ_CP072018_1_254 or NZ_CP072018_1_751 | -
(3R)-3-Hydroxybutanoyl-[acyl-carrier-protein] hydro-lyase | (R)-3-Hydroxyoctanoyl-[acyl-carrier protein] → H2O + (2E)-Octenoyl-[acp] | cytosol | 2.3.1.85, 2.3.1.86 | NZ_CP072018_1_2299 or NZ_CP072018_1_254 or NZ_CP072018_1_751 | -
(3R)-3-Hydroxypalmitoyl-[acyl-carrier-protein] hydro-lyase | HMA ⇌ H2O + (2E)-Tetradecenoyl-[acp] | cytosol | 2.3.1.85, 2.3.1.86 | NZ_CP072018_1_2299 or NZ_CP072018_1_254 or NZ_CP072018_1_751 | -
(3R)-3-Hydroxypalmitoyl-[acyl-carrier-protein]:NADP+ oxidoreductase | NADP + R-3-hydroxypalmitoyl-acyl-carrierprotein- ⇌ H+ + NADPH + 3-oxohexadecanoyl-acp | cytosol | 2.3.1.85, 2.3.1.86 | NZ_CP072018_1_1170 or NZ_CP072018_1_254 or NZ_CP072018_1_751 | -
(3R)-3-Hydroxyhexanoyl-[acyl-carrier-protein]:NADP+ oxidoreductase | NADP + D-3-Hydroxyhexanoyl-[acp] ⇌ H+ + NADPH + 3-Oxohexanoyl-[acp] | cytosol | 2.3.1.85, 2.3.1.86 | NZ_CP072018_1_1170 or NZ_CP072018_1_254 or NZ_CP072018_1_751 | -
(3R)-3-Hydroxydecanoyl-[acyl-carrier-protein]:NADP+ oxidoreductase | H+ + NADPH + 3-oxodecanoyl-acp → NADP + (R)-3-Hydroxydecanoyl-[acyl-carrier protein] | cytosol | 2.3.1.85, 2.3.1.86 | NZ_CP072018_1_1170 or NZ_CP072018_1_254 or NZ_CP072018_1_751 | -
(3R)-3-Hydroxybutanoyl-[acyl-carrier-protein] hydro-lyase | (R)-3-Hydroxydecanoyl-[acyl-carrier protein] ⇌ H2O + (2E)-Decenoyl-[acp] | cytosol | 2.3.1.85, 2.3.1.86 | NZ_CP072018_1_2299 or NZ_CP072018_1_254 or NZ_CP072018_1_751 | -
(3R)-3-Hydroxybutanoyl-[acyl-carrier protein]:NADP+ oxidoreductase | NADP + (R)-3-Hydroxybutanoyl-[acyl-carrier protein] ⇌ H+ + NADPH + Acetoacetyl-ACP | cytosol | 2.3.1.85, 2.3.1.86 | NZ_CP072018_1_1170 or NZ_CP072018_1_254 or NZ_CP072018_1_751 | -
(3R)-3-Hydroxydodecanoyl-[acyl-carrier-protein]:NADP+ oxidoreductase | NADP + D-3-Hydroxydodecanoyl-[acp] ⇌ H+ + NADPH + 3-oxododecanoyl-acp | cytosol | 2.3.1.85, 2.3.1.86 | NZ_CP072018_1_1170 or NZ_CP072018_1_254 or NZ_CP072018_1_751 | -
(3R)-3-Hydroxyoctanoyl-[acyl-carrier-protein]:NADP+ oxidoreductase | NADP + (R)-3-Hydroxyoctanoyl-[acyl-carrier protein] ⇌ H+ + NADPH + 3-oxooctanoyl-acp | cytosol | 2.3.1.85, 2.3.1.86 | NZ_CP072018_1_1170 or NZ_CP072018_1_254 or NZ_CP072018_1_751 | -
(3R)-3-Hydroxytetradecanoyl-[acyl-carrier-protein]:NADP+ oxidoreductase | NADP + HMA ⇌ H+ + NADPH + 3-oxotetradecanoyl-acp | cytosol | 2.3.1.85, 2.3.1.86 | NZ_CP072018_1_1170 or NZ_CP072018_1_254 or NZ_CP072018_1_751 | -
4-methyl-3-oxo-hexanoyl-ACP:NADP+ oxidoreductase | H+ + NADPH + 4-methyl-3-oxo-hexanoyl-ACP ⇌ NADP + 4-methyl-3-hydroxy-hexanoyl-ACP | cytosol | 1.1.1.100 | NZ_CP072018_1_1170 | -
6-methyl-3-oxo-octanoyl-ACP:NADP+ oxidoreductase | H+ + NADPH + 6-methyl-3-oxo-octanoyl-ACP ⇌ NADP + 6-methyl-3-hydroxy-octanoyl-ACP | cytosol | 1.1.1.100 | NZ_CP072018_1_1170 | -
8-methyl-3-oxo-decanoyl-ACP:NADP+ oxidoreductase | H+ + NADPH + 8-methyl-3-oxo-decanoyl-ACP ⇌ NADP + 8-methyl-3-hydroxy-decanoyl-ACP | cytosol | 1.1.1.100 | NZ_CP072018_1_1170 | -
10-methyl-3-oxo-dodecanoyl-ACP:NADP+ oxidoreductase | H+ + NADPH + 10-methyl-3-oxo-dodecanoyl-ACP ⇌ NADP + 10-methyl-3-hydroxy-dodecanoyl-ACP | cytosol | 1.1.1.100 | NZ_CP072018_1_1170 | -
12-methyl-3-oxo-tetra-decanoyl-ACP:NADP+ oxidoreductase | H+ + NADPH + 12-methyl-3-oxo-tetra-decanoyl-ACP ⇌ NADP + 12-methyl-3-hydroxy-tetra-decanoyl-ACP | cytosol | 1.1.1.100 | NZ_CP072018_1_1170 | -
14-methyl-3-oxo-hexa-decanoyl-ACP:NADP+ oxidoreductase | H+ + NADPH + 14-methyl-3-oxo-hexa-decanoyl-ACP ⇌ NADP + 14-methyl-3-hydroxy-hexa-decanoyl-ACP | cytosol | 1.1.1.100 | NZ_CP072018_1_1170 | -
5-methyl-3-oxo-hexanoyl-ACP:NADP+ oxidoreductase | H+ + NADPH + 5-methyl-3-oxo-hexanoyl-ACP ⇌ NADP + 5-methyl-3-hydroxy-hexanoyl-ACP | cytosol | 1.1.1.100 | NZ_CP072018_1_1170 | -
7-methyl-3-oxo-octanoyl-ACP:NADP+ oxidoreductase | H+ + NADPH + 7-methyl-3-oxo-octanoyl-ACP ⇌ NADP + 7-methyl-3-hydroxy-octanoyl-ACP | cytosol | 1.1.1.100 | NZ_CP072018_1_1170 | -
9-methyl-3-oxo-decanoyl-ACP:NADP+ oxidoreductase | H+ + NADPH + 9-methyl-3-oxo-decanoyl-ACP ⇌ NADP + 9-methyl-3-hydroxy-decanoyl-ACP | cytosol | 1.1.1.100 | NZ_CP072018_1_1170 | -
11-methyl-3-oxo-dodecanoyl-ACP:NADP+ oxidoreductase | H+ + NADPH + 11-methyl-3-oxo-dodecanoyl-ACP ⇌ NADP + 11-methyl-3-hydroxy-dodecanoyl-ACP | cytosol | 1.1.1.100 | NZ_CP072018_1_1170 | -
13-methyl-3-oxo-tetra-decanoyl-ACP:NADP+ oxidoreductase | H+ + NADPH + 13-methyl-3-oxo-tetra-decanoyl-ACP ⇌ NADP + 13-methyl-3-hydroxy-tetra-decanoyl-ACP | cytosol | 1.1.1.100 | NZ_CP072018_1_1170 | -
15-methyl-3-oxo-hexa-decanoyl-ACP:NADP+ oxidoreductase | H+ + NADPH + 15-methyl-3-oxo-hexa-decanoyl-ACP ⇌ NADP + 15-methyl-3-hydroxy-hexa-decanoyl-ACP | cytosol | 1.1.1.100 | NZ_CP072018_1_1170 | -
4-methyl-3-oxo-pentanoyl-ACP:NADP+ oxidoreductase | H+ + NADPH + 4-methyl-3-oxo-pentanoyl-ACP ⇌ NADP + 4-methyl-3-hydroxy-pentanoyl-ACP | cytosol | 1.1.1.100 | NZ_CP072018_1_1170 | -
6-methyl-3-oxo-heptanoyl-ACP:NADP+ oxidoreductase | H+ + NADPH + 6-methyl-3-oxo-heptanoyl-ACP ⇌ NADP + 6-methyl-3-hydroxy-heptanoyl-ACP | cytosol | 1.1.1.100 | NZ_CP072018_1_1170 | -
8-methyl-3-oxo-nonanoyl-ACP:NADP+ oxidoreductase | H+ + NADPH + 8-methyl-3-oxo-nonanoyl-ACP ⇌ NADP + 8-methyl-3-hydroxy-nonanoyl-ACP | cytosol | 1.1.1.100 | NZ_CP072018_1_1170 | -
10-methyl-3-oxo-undecanoyl-ACP:NADP+ oxidoreductase | H+ + NADPH + 10-methyl-3-oxo-undecanoyl-ACP ⇌ NADP + 10-methyl-3-hydroxy-undecanoyl-ACP | cytosol | 1.1.1.100 | NZ_CP072018_1_1170 | -
12-methyl-3-oxo-tridecanoyl-ACP:NADP+ oxidoreductase | H+ + NADPH + 12-methyl-3-oxo-tridecanoyl-ACP ⇌ NADP + 12-methyl-3-hydroxy-tridecanoyl-ACP | cytosol | 1.1.1.100 | NZ_CP072018_1_1170 | -
14-methyl-3-oxo-pentadecanoyl-ACP:NADP+ oxidoreductase | H+ + NADPH + 14-methyl-3-oxo-pentadecanoyl-ACP ⇌ NADP + 14-methyl-3-hydroxy-pentadecanoyl-ACP | cytosol | 1.1.1.100 | NZ_CP072018_1_1170 | -
3-Hydroxyoctodecanoyl-ACP:NADP+ oxidoreductase | H+ + NADPH + 3-Oxooctodecanoyl-ACP ⇌ NADP + 3-Hydroxyoctodecanoyl-ACP | cytosol | 1.1.1.100 | NZ_CP072018_1_1170 | -
(3R)-3-Hydroxypalmitoyl-[acyl-carrier protein] hydro-lyase | R-3-hydroxypalmitoyl-acyl-carrierprotein- ⇌ H2O + 2-Hexadecenoyl-[acyl-carrier protein] | cytosol | 4.2.1.59 | NZ_CP072018_1_2299 | -
3-oxoacyl-[acyl-carrier-protein] reductase (n-C12:1) | H+ + NADPH + 3-oxo-cis-dodec-5-enoyl-[acyl-carrier protein] ⇌ NADP + (R)-3-hydroxy-cis-dodec-5-enoyl-[acyl-carrier protein] | cytosol | 1.1.1.100 | NZ_CP072018_1_1170 | -
3-hydroxyacyl-[acyl-carrier-protein] dehydratase (n-C12:1) | (R)-3-hydroxy-cis-dodec-5-enoyl-[acyl-carrier protein] → H2O + trans-3-cis-5-dodecenoyl-[acyl-carrier protein] | cytosol | 4.2.1.59 | NZ_CP072018_1_2299 | -
3-oxoacyl-[acyl-carrier-protein] reductase (n-C14:1) | H+ + NADPH + 3-oxo-cis-myristol-7-eoyl-[acyl-carrier protein] ⇌ NADP + (R)-3-hydroxy-cis-myristol-7-eoyl-[acyl-carrier protein] | cytosol | 1.1.1.100 | NZ_CP072018_1_1170 | -
3-hydroxyacyl-[acyl-carrier-protein] dehydratase (n-C14:1) | (R)-3-hydroxy-cis-myristol-7-eoyl-[acyl-carrier protein] → H2O + trans-3-cis-7-myristoleoyl-[acyl-carrier protein] | cytosol | 4.2.1.59 | NZ_CP072018_1_2299 | -
3-oxoacyl-[acyl-carrier-protein] reductase (n-C16:1) | H+ + NADPH + 3-oxo-cis-palm-9-eoyl-[acyl-carrier protein] ⇌ NADP + (R)-3-hydroxy-cis-palm-9-eoyl-[acyl-carrier protein] | cytosol | 1.1.1.100 | NZ_CP072018_1_1170 | -
3-hydroxyacyl-[acyl-carrier-protein] dehydratase (n-C16:1) | (R)-3-hydroxy-cis-palm-9-eoyl-[acyl-carrier protein] → H2O + trans-3-cis-9-palmitoleoyl-[acyl-carrier protein] | cytosol | 4.2.1.59 | NZ_CP072018_1_2299 | -
3-oxoacyl-[acyl-carrier-protein] reductase (n-C18:0) | H+ + NADPH + 3-Oxooctadecanoyl-[acyl-carrier protein] ⇌ NADP + R-3-Hydroxyoctadecanoyl-acyl-carrierprotein- | cytosol | 1.1.1.100 | NZ_CP072018_1_1170 | -
3-hydroxyacyl-[acyl-carrier-protein] dehydratase (n-C18:0) | R-3-Hydroxyoctadecanoyl-acyl-carrierprotein- → H2O + trans-octadec-2-enoyl-[acyl-carrier protein] | cytosol | 4.2.1.59 | NZ_CP072018_1_2299 | -
3-oxoacyl-[acyl-carrier-protein] reductase (n-C18:1) | H+ + NADPH + 3-oxo-cis-vacc-11-enoyl-[acyl-carrier protein] ⇌ NADP + (R)-3-hydroxy-cis-vacc-11-enoyl-[acyl-carrier protein] | cytosol | 1.1.1.100 | NZ_CP072018_1_1170 | -
3-hydroxyacyl-[acyl-carrier-protein] dehydratase (n-C18:1) | (R)-3-hydroxy-cis-vacc-11-enoyl-[acyl-carrier protein] → H2O + trans-3-cis-11-vacceoyl-[acyl-carrier protein] | cytosol | 4.2.1.59 | NZ_CP072018_1_2299 | -

Genes: NZ_CP072018_1_2299, NZ_CP072018_1_254, NZ_CP072018_1_751, NZ_CP072018_1_1170

Subsystem: PWY-8427